A KEGG organism pathway
Organism: Streptomyces sp. PBH53 (Prokaryotes > Bacteria > Actinomycetota > Streptomyces)
The steps and any description are KEGG's general ones. This genome's genes are matched to them by orthology.

[Reaction sequence 1]
Step 1: L-Aspartate => 4-Phospho-L-aspartate. ATP + L-Aspartate <=> ADP + 4-Phospho-L-aspartate (R00480, EC 2.7.2.4). Catalysed by aspartate kinase: QR97_11820.
Step 2: 4-Phospho-L-aspartate => L-Aspartate 4-semialdehyde. L-Aspartate 4-semialdehyde + Orthophosphate + NADP+ <=> 4-Phospho-L-aspartate + NADPH + H+ (R02291, EC 1.2.1.11). Catalysed by aspartate-semialdehyde dehydrogenase: QR97_11825, QR97_24580.
Step 3: L-Aspartate 4-semialdehyde => (2S,4S)-4-Hydroxy-2,3,4,5-tetrahydrodipicolinate. L-Aspartate 4-semialdehyde + Pyruvate <=> (2S,4S)-4-Hydroxy-2,3,4,5-tetrahydrodipicolinate + H2O (R10147, EC 4.3.3.7). Catalysed by 4-hydroxy-tetrahydrodipicolinate synthase: QR97_00015, QR97_07940, QR97_25055, QR97_27620.
Step 4: (2S,4S)-4-Hydroxy-2,3,4,5-tetrahydrodipicolinate => 2,3,4,5-Tetrahydrodipicolinate. 2,3,4,5-Tetrahydrodipicolinate + NAD+ + H2O <=> (2S,4S)-4-Hydroxy-2,3,4,5-tetrahydrodipicolinate + NADH + H+ (R04198, EC 1.17.1.8). Catalysed by 4-hydroxy-tetrahydrodipicolinate reductase: QR97_00040. Alternatively: 2,3,4,5-Tetrahydrodipicolinate + NADP+ + H2O <=> (2S,4S)-4-Hydroxy-2,3,4,5-tetrahydrodipicolinate + NADPH + H+ (R04199, EC 1.17.1.8). Catalysed by 4-hydroxy-tetrahydrodipicolinate reductase: QR97_00040.
Step 5: 2,3,4,5-Tetrahydrodipicolinate => N-Succinyl-2-L-amino-6-oxoheptanedioate. Succinyl-CoA + 2,3,4,5-Tetrahydrodipicolinate + H2O <=> CoA + N-Succinyl-2-L-amino-6-oxoheptanedioate (R04365, EC 2.3.1.117). Catalysed by 2,3,4,5-tetrahydropyridine-2,6-dicarboxylate N-succinyltransferase: QR97_27585.
Step 6: N-Succinyl-2-L-amino-6-oxoheptanedioate <=> N-Succinyl-LL-2,6-diaminoheptanedioate. N-Succinyl-LL-2,6-diaminoheptanedioate + 2-Oxoglutarate <=> N-Succinyl-2-L-amino-6-oxoheptanedioate + L-Glutamate (R04475, EC 2.6.1.17). Catalysed by acetylornithine/N-succinyldiaminopimelate aminotransferase: QR97_29630; N-succinyldiaminopimelate aminotransferase: QR97_11665.
Step 7: N-Succinyl-LL-2,6-diaminoheptanedioate => LL-2,6-Diaminoheptanedioate. N-Succinyl-LL-2,6-diaminoheptanedioate + H2O <=> Succinate + LL-2,6-Diaminoheptanedioate (R02734, EC 3.5.1.18). Catalysed by succinyl-diaminopimelate desuccinylase: QR97_04495.
Step 8: LL-2,6-Diaminoheptanedioate <=> meso-2,6-Diaminoheptanedioate (R02735, EC 5.1.1.7). Catalysed by diaminopimelate epimerase: QR97_01000.
Step 9: meso-2,6-Diaminoheptanedioate => L-Lysine. meso-2,6-Diaminoheptanedioate <=> L-Lysine + CO2 (R00451, EC 4.1.1.20). Catalysed by diaminopimelate decarboxylase: QR97_00915, QR97_08195, QR97_09960, QR97_15995, QR97_16365.

[Reaction sequence 2 (genes listed for only part of it)]
Step 1: L-2-Aminoadipate => LysW-gamma-L-alpha-aminoadipate. L-2-Aminoadipate + alpha-Aminoadipate carrier protein LysW + ATP <=> LysW-gamma-L-alpha-aminoadipate + ADP + Orthophosphate (R09775, EC 6.3.2.43). Catalysed by [lysine-biosynthesis-protein LysW]---L-2-aminoadipate ligase: QR97_19335.
Step 2: LysW-gamma-L-alpha-aminoadipate => LysW-gamma-L-alpha-aminoadipyl 6-phosphate. LysW-gamma-L-alpha-aminoadipate + ATP <=> LysW-gamma-L-alpha-aminoadipyl 6-phosphate + ADP (R09776, EC 2.7.2.17). Catalysed by [amino group carrier protein]-L-2-aminoadipate/L-glutamate 6-kinase: QR97_19345.
Step 3: LysW-gamma-L-alpha-aminoadipyl 6-phosphate => LysW-gamma-L-alpha-aminoadipate 6-semialdehyde. LysW-gamma-L-alpha-aminoadipyl 6-phosphate + NADPH + H+ <=> LysW-gamma-L-alpha-aminoadipate 6-semialdehyde + NADP+ + Orthophosphate (R09777, EC 1.2.1.103). Catalysed by [amino group carrier protein]-6-phospho-L-2-aminoadipate/5-phospho-L-glutamate reductase: QR97_19340.
Step 4: LysW-gamma-L-alpha-aminoadipate 6-semialdehyde => LysW-gamma-L-lysine. Reaction R09778. No gene is listed for this step.
Step 5: LysW-gamma-L-lysine => L-Lysine. Reaction R09779. No gene is listed for this step.

[Further reactions]
N6-(L-1,3-Dicarboxypropyl)-L-lysine <=> L-Lysine. N6-(L-1,3-Dicarboxypropyl)-L-lysine + NAD+ + H2O <=> L-Lysine + 2-Oxoglutarate + NADH + H+ (R00715, EC 1.5.1.7). Catalysed by saccharopine dehydrogenase (NAD+, L-lysine forming): QR97_13725.
meso-2,6-Diaminoheptanedioate => UDP-N-acetylmuramoyl-L-alanyl-gamma-D-glutamyl-meso-2,6-diaminopimelate. ATP + UDP-N-acetylmuramoyl-L-alanyl-D-glutamate + meso-2,6-Diaminoheptanedioate <=> ADP + Orthophosphate + UDP-N-acetylmuramoyl-L-alanyl-gamma-D-glutamyl-meso-2,6-diaminopimelate (R02788, EC 6.3.2.13). Catalysed by UDP-N-acetylmuramoyl-L-alanyl-D-glutamate--2,6-diaminopimelate ligase: QR97_26235.
UDP-N-acetylmuramoyl-L-alanyl-gamma-D-glutamyl-meso-2,6-diaminopimelate => UDP-N-acetylmuramoyl-L-alanyl-D-glutamyl-6-carboxy-L-lysyl-D-alanyl-D-alanine. ATP + UDP-N-acetylmuramoyl-L-alanyl-gamma-D-glutamyl-meso-2,6-diaminopimelate + D-Alanyl-D-alanine <=> ADP + Orthophosphate + UDP-N-acetylmuramoyl-L-alanyl-D-glutamyl-6-carboxy-L-lysyl-D-alanyl-D-alanine (R04617, EC 6.3.2.10). Catalysed by UDP-N-acetylmuramoyl-tripeptide--D-alanyl-D-alanine ligase: QR97_26240.
L-Homoserine <=> L-Aspartate 4-semialdehyde. L-Homoserine + NAD+ <=> L-Aspartate 4-semialdehyde + NADH + H+ (R01773, EC 1.1.1.3). Catalysed by homoserine dehydrogenase: QR97_08200.
L-Homoserine <=> L-Aspartate 4-semialdehyde. L-Homoserine + NADP+ <=> L-Aspartate 4-semialdehyde + NADPH + H+ (R01775, EC 1.1.1.3). Catalysed by homoserine dehydrogenase: QR97_08200.

[Other genes on the map]
QR97_19330: lysine biosynthesis protein LysW [K05826]
QR97_19385: lysine biosynthesis protein LysW [K05826]

This pathway is Lysine biosynthesis - Streptomyces sp. PBH53.
KEGG pathway stpb00300
Class: Metabolism > Amino acid metabolism

[Modules complete in this genome]
Lysine biosynthesis, succinyl-DAP pathway, aspartate => lysine (M00016)
